Citric acid cycle in Campylobacter jejuni jejuni M1
Subsystem of AGORA 1.03 Campylobacter jejuni jejuni M1, a genome-scale metabolic model of Campylobacter jejuni jejuni M1. It holds 22 reactions and 20 genes.

1. pyruvate carboxylase, EC 6.4.1.1
   ATP + Bicarbonate + pyruvate => ADP + H+ + Oxaloacetate + phosphate  (cytosol)
   Genes: 645464.7.peg.998 or 645464.7.peg.891

2. citrate synthase, EC 2.3.3.1, 2.3.3.16, 2.3.3.3
   Acetyl-CoA + H2O + Oxaloacetate => Citrate + CoA + H+  (cytosol)

3. Aconitase, EC 4.2.1.3
   Citrate <=> Isocitrate  (cytosol)
   Genes: 645464.7.peg.802

4. aconitase (half-reaction B, Isocitrate hydro-lyase), EC 4.2.1.3
   cis-Aconitate + H2O <=> Isocitrate  (cytosol)
   Genes: 645464.7.peg.802

5. Isocitrate Dehydrogenase (NADP)
   Isocitrate + NADP+ => 2-Oxoglutarate + CO2 + NADPH  (cytosol)
   Genes: 645464.7.peg.499

6. 2-oxoglutarate synthase (rev)
   CO2 + Reduced ferredoxin + Succinyl-CoA <=> 2-Oxoglutarate + CoA + Oxidized ferredoxin + H+  (cytosol)
   Genes: 645464.7.peg.504 and 645464.7.peg.505 and 645464.7.peg.506

7. aconitase (half-reaction A, Citrate hydro-lyase), EC 4.2.1.3
   Citrate <=> cis-Aconitate + H2O  (cytosol)
   Genes: 645464.7.peg.802

8. Oxaloacetate synthase, reversible
   Citrate + CoA + H+ <=> Acetyl-CoA + H2O + Oxaloacetate  (cytosol)
   Genes: 645464.7.peg.1603

9. Malate Dehydrogenase, EC 1.1.1.299, 1.1.1.37
   (S)-malate(2-) + NAD+ <=> H+ + NADH + Oxaloacetate  (cytosol)
   Genes: 645464.7.peg.500

10. phosphoenolpyruvate carboxykinase
   ATP + Oxaloacetate <=> ADP + CO2 + Phosphoenolpyruvate  (cytosol)
   Genes: 645464.7.peg.890

11. succinate dehyrdogenase
   FADH2 + Ubiquinone-8 <=> FAD + Ubiquinol-8  (cytosol)
   Genes: (645464.7.peg.418 or 645464.7.peg.390) and (645464.7.peg.389 or 645464.7.peg.417)

12. fumarate reductase
   Fumarate + Menaquinol 8 => Menaquinone 8 + Succinate  (cytosol)
   Genes: ((645464.7.peg.418 or 645464.7.peg.390) and (645464.7.peg.389 or 645464.7.peg.417)) or (645464.7.peg.389 or 645464.7.peg.417)

13. Malate dehydrogenase (menaquinone 8 as acceptor)
   (S)-malate(2-) + Menaquinone 8 => Menaquinol 8 + Oxaloacetate  (cytosol)
   Genes: 645464.7.peg.373

14. succinate dehydrogenase (irreversible) (menaquinone8)
   Menaquinone 8 + Succinate => Fumarate + Menaquinol 8  (cytosol)
   Genes: (645464.7.peg.388 and 645464.7.peg.389 and 645464.7.peg.390) or (645464.7.peg.417 and 645464.7.peg.418 and 645464.7.peg.419)

15. fumarate reductase, EC 1.3.99.1
   2-Demethylmenaquinol 8 + Fumarate => 2-Demethylmenaquinone 8 + Succinate  (cytosol)
   Genes: ((645464.7.peg.418 or 645464.7.peg.390) and (645464.7.peg.389 or 645464.7.peg.417)) or (645464.7.peg.389 or 645464.7.peg.417)

16. succinate dehydrogenase, EC 1.3.5.1
   FAD + Succinate <=> FADH2 + Fumarate  (cytosol)
   Genes: (645464.7.peg.418 or 645464.7.peg.390) and (645464.7.peg.389 or 645464.7.peg.417)

17. fumarate reductase
   Fumarate + Ubiquinol-8 => Ubiquinone-8 + Succinate  (cytosol)

18. succinate dehydrogenase (irreversible)
   Ubiquinone-8 + Succinate => Fumarate + Ubiquinol-8  (cytosol)
   Genes: ((645464.7.peg.418 or 645464.7.peg.390) and (645464.7.peg.389 or 645464.7.peg.417)) or (645464.7.peg.389 or 645464.7.peg.417)

19. Fumarase, EC 4.2.1.2
   Fumarate + H2O <=> (S)-malate(2-)  (cytosol)
   Genes: 645464.7.peg.1307

20. (S)-Malate:FAD oxidoreductase, irreversible
   FAD + (S)-malate(2-) => FADH2 + Oxaloacetate  (cytosol)
   Genes: 645464.7.peg.373

21. Malate dehydrogenase (ubiquinone 8 as acceptor)
   (S)-malate(2-) + Ubiquinone-8 => Oxaloacetate + Ubiquinol-8  (cytosol)
   Genes: 645464.7.peg.373

22. succinyl-CoA synthetase (ADP-forming), EC 6.2.1.5
   ATP + CoA + Succinate <=> ADP + phosphate + Succinyl-CoA  (cytosol)
   Genes: 645464.7.peg.501 and 645464.7.peg.502